Reactions with no subsystem in Staphylococcus aureus subsp. aureus NCTC 8325 (part 3 of 4)
Subsystem of Staphylococcus aureus subsp. aureus NCTC 8325 SEED model (ModelSEED/ProjectNotebooks), a genome-scale metabolic model of Staphylococcus aureus subsp. aureus NCTC 8325. It holds 643 reactions and 446 genes.

313. 9-methyl-3-oxo-decanoyl-ACP:NADP+ oxidoreductase, EC 1.1.1.0
   NADPH + H+ + 9-methyl-3-oxo-decanoyl-ACP <=> NADP + 9-methyl-3-hydroxy-decanoyl-ACP  (cytosol)
   Genes: peg.1164

314. 9-methyl-3-hydroxy-decanoyl-ACP hydro-lyase, EC 4.2.1.0
   9-methyl-3-hydroxy-decanoyl-ACP <=> H2O + 9-methyl-trans-dec-2-enoyl-ACP  (cytosol)
   Genes: peg.2207

315. 9-methyl-trans-dec-2-enoyl-ACP:NAD+ oxidoreductase (A-specific), EC 1.3.1.0
   NADH + H+ + 9-methyl-trans-dec-2-enoyl-ACP => NAD + 9-methyl-decanoyl-ACP  (cytosol)
   Genes: peg.909

316. 9-methyl-decanoyl-ACP:malonyl-[acyl-carrier-protein] C-acyltransferase (decarboxylating), EC 2.3.1.0
   H+ + Malonyl-acyl-carrierprotein- + 9-methyl-decanoyl-ACP => CO2 + ACP + 11-methyl-3-oxo-dodecanoyl-ACP  (cytosol)
   Genes: peg.886 and peg.887

317. 11-methyl-3-oxo-dodecanoyl-ACP:NADP+ oxidoreductase, EC 1.1.1.0
   NADPH + H+ + 11-methyl-3-oxo-dodecanoyl-ACP <=> NADP + 11-methyl-3-hydroxy-dodecanoyl-ACP  (cytosol)
   Genes: peg.1164

318. 11-methyl-3-hydroxy-dodecanoyl-ACP hydro-lyase, EC 4.2.1.0
   11-methyl-3-hydroxy-dodecanoyl-ACP <=> H2O + 11-methyl-trans-dodec-2-enoyl-ACP  (cytosol)
   Genes: peg.2207

319. 11-methyl-trans-dodec-2-enoyl-ACP:NAD+ oxidoreductase (A-specific), EC 1.3.1.0
   NADH + H+ + 11-methyl-trans-dodec-2-enoyl-ACP => NAD + 11-methyl-dodecanoyl-ACP  (cytosol)
   Genes: peg.909

320. 11-methyl-dodecanoyl-ACP:malonyl-[acyl-carrier-protein] C-acyltransferase (decarboxylating), EC 2.3.1.0
   H+ + Malonyl-acyl-carrierprotein- + 11-methyl-dodecanoyl-ACP => CO2 + ACP + 13-methyl-3-oxo-tetra-decanoyl-ACP  (cytosol)
   Genes: peg.886 and peg.887

321. 13-methyl-3-oxo-tetra-decanoyl-ACP:NADP+ oxidoreductase, EC 1.1.1.0
   NADPH + H+ + 13-methyl-3-oxo-tetra-decanoyl-ACP <=> NADP + 13-methyl-3-hydroxy-tetra-decanoyl-ACP  (cytosol)
   Genes: peg.1164

322. 13-methyl-3-hydroxy-tetra-decanoyl-ACP hydro-lyase, EC 4.2.1.0
   13-methyl-3-hydroxy-tetra-decanoyl-ACP <=> H2O + 13-methyl-trans-tetra-dec-2-enoyl-ACP  (cytosol)
   Genes: peg.2207

323. 13-methyl-trans-tetra-dec-2-enoyl-ACP:NAD+ oxidoreductase (A-specific), EC 1.3.1.0
   NADH + H+ + 13-methyl-trans-tetra-dec-2-enoyl-ACP => NAD + 13-methyl-tetra-decanoyl-ACP  (cytosol)
   Genes: peg.909

324. 13-methyl-tetra-decanoyl-ACP:malonyl-[acyl-carrier-protein] C-acyltransferase (decarboxylating), EC 2.3.1.0
   H+ + Malonyl-acyl-carrierprotein- + 13-methyl-tetra-decanoyl-ACP => CO2 + ACP + 15-methyl-3-oxo-hexa-decanoyl-ACP  (cytosol)
   Genes: peg.886 and peg.887

325. 15-methyl-3-oxo-hexa-decanoyl-ACP:NADP+ oxidoreductase, EC 1.1.1.0
   NADPH + H+ + 15-methyl-3-oxo-hexa-decanoyl-ACP <=> NADP + 15-methyl-3-hydroxy-hexa-decanoyl-ACP  (cytosol)
   Genes: peg.1164

326. 15-methyl-3-hydroxy-hexa-decanoyl-ACP hydro-lyase, EC 4.2.1.0
   15-methyl-3-hydroxy-hexa-decanoyl-ACP <=> H2O + 15-methyl-trans-hexa-dec-2-enoyl-ACP  (cytosol)
   Genes: peg.2207

327. 15-methyl-trans-hexa-dec-2-enoyl-ACP:NAD+ oxidoreductase (A-specific), EC 1.3.1.0
   NADH + H+ + 15-methyl-trans-hexa-dec-2-enoyl-ACP => NAD + 15-methyl-hexa-decanoyl-ACP  (cytosol)
   Genes: peg.909

328. 4-methyl-3-oxo-pentanoyl-ACP:NADP+ oxidoreductase, EC 1.1.1.0
   NADPH + H+ + 4-methyl-3-oxo-pentanoyl-ACP <=> NADP + 4-methyl-3-hydroxy-pentanoyl-ACP  (cytosol)
   Genes: peg.1164

329. 4-methyl-3-hydroxy-pentanoyl-ACP hydro-lyase, EC 4.2.1.0
   4-methyl-3-hydroxy-pentanoyl-ACP <=> H2O + 4-methyl-trans-pent-2-enoyl-ACP  (cytosol)
   Genes: peg.2207

330. 4-methyl-trans-pent-2-enoyl-ACP:NAD+ oxidoreductase (A-specific), EC 1.3.1.0
   NADH + H+ + 4-methyl-trans-pent-2-enoyl-ACP => NAD + 4-methyl-pentanoyl-ACP  (cytosol)
   Genes: peg.909

331. 4-methyl-pentanoyl-ACP:malonyl-[acyl-carrier-protein] C-acyltransferase (decarboxylating), EC 2.3.1.0
   H+ + Malonyl-acyl-carrierprotein- + 4-methyl-pentanoyl-ACP => CO2 + ACP + 6-methyl-3-oxo-heptanoyl-ACP  (cytosol)
   Genes: peg.886 and peg.887

332. 6-methyl-3-oxo-heptanoyl-ACP:NADP+ oxidoreductase, EC 1.1.1.0
   NADPH + H+ + 6-methyl-3-oxo-heptanoyl-ACP <=> NADP + 6-methyl-3-hydroxy-heptanoyl-ACP  (cytosol)
   Genes: peg.1164

333. 6-methyl-3-hydroxy-heptanoyl-ACP hydro-lyase, EC 4.2.1.0
   6-methyl-3-hydroxy-heptanoyl-ACP <=> H2O + 6-methyl-trans-hept-2-enoyl-ACP  (cytosol)
   Genes: peg.2207

334. 6-methyl-trans-hept-2-enoyl-ACP:NAD+ oxidoreductase (A-specific), EC 1.3.1.0
   NADH + H+ + 6-methyl-trans-hept-2-enoyl-ACP => NAD + 6-methyl-heptanoyl-ACP  (cytosol)
   Genes: peg.909

335. 6-methyl-heptanoyl-ACP:malonyl-[acyl-carrier-protein] C-acyltransferase (decarboxylating), EC 2.3.1.0
   H+ + Malonyl-acyl-carrierprotein- + 6-methyl-heptanoyl-ACP => CO2 + ACP + 8-methyl-3-oxo-nonanoyl-ACP  (cytosol)
   Genes: peg.886 and peg.887

336. 8-methyl-3-oxo-nonanoyl-ACP:NADP+ oxidoreductase, EC 1.1.1.0
   NADPH + H+ + 8-methyl-3-oxo-nonanoyl-ACP <=> NADP + 8-methyl-3-hydroxy-nonanoyl-ACP  (cytosol)
   Genes: peg.1164

337. 8-methyl-3-hydroxy-nonanoyl-ACP hydro-lyase, EC 4.2.1.0
   8-methyl-3-hydroxy-nonanoyl-ACP <=> H2O + 8-methyl-trans-non-2-enoyl-ACP  (cytosol)
   Genes: peg.2207

338. 8-methyl-trans-non-2-enoyl-ACP:NAD+ oxidoreductase (A-specific), EC 1.3.1.0
   NADH + H+ + 8-methyl-trans-non-2-enoyl-ACP => NAD + 8-methyl-nonanoyl-ACP  (cytosol)
   Genes: peg.909

339. 8-methyl-nonanoyl-ACP:malonyl-[acyl-carrier-protein] C-acyltransferase (decarboxylating), EC 2.3.1.0
   H+ + Malonyl-acyl-carrierprotein- + 8-methyl-nonanoyl-ACP => CO2 + ACP + 10-methyl-3-oxo-undecanoyl-ACP  (cytosol)
   Genes: peg.886 and peg.887

340. 10-methyl-3-oxo-undecanoyl-ACP:NADP+ oxidoreductase, EC 1.1.1.0
   NADPH + H+ + 10-methyl-3-oxo-undecanoyl-ACP <=> NADP + 10-methyl-3-hydroxy-undecanoyl-ACP  (cytosol)
   Genes: peg.1164

341. 10-methyl-3-hydroxy-undecanoyl-ACP hydro-lyase, EC 4.2.1.0
   10-methyl-3-hydroxy-undecanoyl-ACP <=> H2O + 10-methyl-trans-undec-2-enoyl-ACP  (cytosol)
   Genes: peg.2207

342. 10-methyl-trans-undec-2-enoyl-ACP:NAD+ oxidoreductase (A-specific), EC 1.3.1.0
   NADH + H+ + 10-methyl-trans-undec-2-enoyl-ACP => NAD + 10-methyl-undecanoyl-ACP  (cytosol)
   Genes: peg.909

343. 10-methyl-undecanoyl-ACP:malonyl-[acyl-carrier-protein] C-acyltransferase (decarboxylating), EC 2.3.1.0
   H+ + Malonyl-acyl-carrierprotein- + 10-methyl-undecanoyl-ACP => CO2 + ACP + 12-methyl-3-oxo-tridecanoyl-ACP  (cytosol)
   Genes: peg.886 and peg.887

344. 12-methyl-3-oxo-tridecanoyl-ACP:NADP+ oxidoreductase, EC 1.1.1.0
   NADPH + H+ + 12-methyl-3-oxo-tridecanoyl-ACP <=> NADP + 12-methyl-3-hydroxy-tridecanoyl-ACP  (cytosol)
   Genes: peg.1164

345. 12-methyl-3-hydroxy-tridecanoyl-ACP hydro-lyase, EC 4.2.1.0
   12-methyl-3-hydroxy-tridecanoyl-ACP <=> H2O + 12-methyl-trans-tridec-2-enoyl-ACP  (cytosol)
   Genes: peg.2207

346. 12-methyl-trans-tridec-2-enoyl-ACP:NAD+ oxidoreductase (A-specific), EC 1.3.1.0
   NADH + H+ + 12-methyl-trans-tridec-2-enoyl-ACP => NAD + 12-methyl-tridecanoyl-ACP  (cytosol)
   Genes: peg.909

347. 12-methyl-tridecanoyl-ACP:malonyl-[acyl-carrier-protein] C-acyltransferase (decarboxylating), EC 2.3.1.0
   H+ + Malonyl-acyl-carrierprotein- + 12-methyl-tridecanoyl-ACP => CO2 + ACP + 14-methyl-3-oxo-pentadecanoyl-ACP  (cytosol)
   Genes: peg.886 and peg.887

348. 14-methyl-3-oxo-pentadecanoyl-ACP:NADP+ oxidoreductase, EC 1.1.1.0
   NADPH + H+ + 14-methyl-3-oxo-pentadecanoyl-ACP <=> NADP + 14-methyl-3-hydroxy-pentadecanoyl-ACP  (cytosol)
   Genes: peg.1164

349. 14-methyl-3-hydroxy-pentadecanoyl-ACP hydro-lyase, EC 4.2.1.0
   14-methyl-3-hydroxy-pentadecanoyl-ACP <=> H2O + 14-methyl-trans-pentadec-2-enoyl-ACP  (cytosol)
   Genes: peg.2207

350. 14-methyl-trans-pentadec-2-enoyl-ACP:NAD+ oxidoreductase (A-specific), EC 1.3.1.0
   NADH + H+ + 14-methyl-trans-pentadec-2-enoyl-ACP => NAD + 14-methyl-pentadecanoyl-ACP  (cytosol)
   Genes: peg.909

351. Indole-3-acetamide amidohydrolase, EC 3.5.1.4
   H2O + Indole-3-acetamide => NH3 + Indoleacetate  (cytosol)
   Genes: peg.2133

352. D-Glucose-ABC transport, EC 7.5.2.-
   H2O [cytosol] + ATP [cytosol] + D-Glucose [extracellular] => ADP [cytosol] + Phosphate [cytosol] + D-Glucose [cytosol] + H+ [cytosol]
   Genes: peg.186

353. 6-Phospho-beta-D-glucosyl-(1,4)-D-gluxose glucohydrolase, EC 3.2.1.86
   H2O + cellobiose 6-phoshate <=> D-Glucose + D-glucose-6-phosphate  (cytosol)
   Genes: peg.245

354. Glucose-6-phosphate transport via phosphate antiport
   2 Phosphate [cytosol] + D-glucose-6-phosphate [extracellular] <=> 2 Phosphate [extracellular] + D-glucose-6-phosphate [cytosol]
   Genes: peg.193

355. Glucose-phosphotransferase (PTS) system, EC 2.7.1.69
   D-Glucose [extracellular] + Phosphoenolpyruvate [cytosol] <=> Pyruvate [cytosol] + D-glucose-6-phosphate [cytosol]
   Genes: (peg.1347) or (peg.219) or (peg.2697)

356. Galactitol transport via PEP:Pyr PTS
   Phosphoenolpyruvate [cytosol] + Dulcose [extracellular] <=> Pyruvate [cytosol] + Galactitol 1-phosphate [cytosol]
   Genes: peg.223 and peg.224 and peg.225

357. Lactose transport via PEP:Pyr PTS
   Phosphoenolpyruvate [cytosol] + LACT [extracellular] <=> Pyruvate [cytosol] + Lactose-6-phosphate [cytosol]
   Genes: peg.2309 and peg.2310

358. pyruvate oxidase, EC 1.2.2.2
   H2O + Pyruvate + Ubiquinone-8 => CO2 + Acetate + Ubiquinol-8  (cytosol)
   Genes: peg.2698

359. D-fructose transport via PEP:Pyr PTS, EC 2.7.1.69
   Phosphoenolpyruvate [cytosol] + D-Fructose [extracellular] <=> Pyruvate [cytosol] + D-fructose-1-phosphate [cytosol]
   Genes: peg.681

360. N-Acetyl-D-glucosamine transport via PEP:Pyr PTS
   Phosphoenolpyruvate [cytosol] + N-Acetyl-D-glucosamine [extracellular] <=> Pyruvate [cytosol] + N-Acetyl-D-glucosamine 6-phosphate [cytosol]
   Genes: (peg.1671) or (peg.244)

361. trehalose transport via PEP:Pyr PTS, EC 2.7.1.69
   Phosphoenolpyruvate [cytosol] + TRHL [extracellular] <=> Pyruvate [cytosol] + Trehalose 6-phosphate [cytosol]
   Genes: peg.436

362. D-mannose transport via PEP:Pyr PTS, EC 2.7.1.69
   Phosphoenolpyruvate [cytosol] + D-Mannose [extracellular] <=> Pyruvate [cytosol] + D-mannose-6-phosphate [cytosol]
   Genes: peg.2818

363. sucrose transport via PEP:Pyr PTS
   Phosphoenolpyruvate [cytosol] + Sucrose [extracellular] <=> Pyruvate [cytosol] + 6-Phosphosucrose [cytosol]
   Genes: peg.2515 and peg.2516

364. mannitol transport via PEP:Pyr PTS, EC 2.7.1.69
   Phosphoenolpyruvate [cytosol] + D-Mannitol [extracellular] <=> Pyruvate [cytosol] + D-mannitol-1-phosphate [cytosol]
   Genes: peg.2268 and peg.2270

365. maltose transport via PEP:Pyr PTS
   Phosphoenolpyruvate [cytosol] + Maltose [extracellular] <=> Pyruvate [cytosol] + maltose-6-phosphate [cytosol]
   Genes: peg.219

366. Mannose-6-phosphate transport via phosphate antiport
   2 Phosphate [cytosol] + D-mannose-6-phosphate [extracellular] <=> 2 Phosphate [extracellular] + D-mannose-6-phosphate [cytosol]
   Genes: peg.193

367. alpha-D-Glucose 6-phosphate ketol-isomerase, EC 5.1.3.15
   D-glucose-6-phosphate <=> beta-D-Glucose 6-phosphate  (cytosol)
   Genes: peg.867

368. Salicin 6-phosphate glucohydrolase, EC 3.2.1.86
   H2O + Salicin-6P <=> D-glucose-6-phosphate + Saligenin  (cytosol)
   Genes: peg.245

369. Arbutin 6-phosphate glucohydrolase, EC 3.2.1.86
   H2O + Arbutin-6P <=> D-glucose-6-phosphate + Quinol  (cytosol)
   Genes: peg.245

370. alpha-D-Glucose 1-phosphate 1,6-phosphomutase, EC 5.4.2.2
   Glucose-1-phosphate <=> D-glucose-6-phosphate  (cytosol)
   Genes: GAP FILLING

371. FACOAL170(ISO), EC 6.2.1.3
   ATP + CoA + H+ + fa11 => PPi + AMP + fa11coa  (cytosol)
   Genes: (peg.208) or (peg.543)

372. L-Arabinose-ABC transport
   H2O [cytosol] + ATP [cytosol] + L-Arabinose [extracellular] => ADP [cytosol] + Phosphate [cytosol] + H+ [cytosol] + L-Arabinose [cytosol]
   Genes: peg.186

373. L-Arabitol:NADP+ 1-oxidoreductase, EC 1.1.1.21
   NADP + L-Lyxitol <=> NADPH + H+ + L-Arabinose  (cytosol)
   Genes: (peg.1800) or (peg.685)

374. Dipeptide transport via ABC system (met-ala), EC 3.A.1.5.-
   H2O [cytosol] + ATP [cytosol] + met-L-ala-L [extracellular] => ADP [cytosol] + Phosphate [cytosol] + H+ [cytosol] + met-L-ala-L [cytosol]
   Genes: (peg.179) or (peg.211) or (peg.655 and peg.656 and peg.657 and peg.658 and peg.659 and peg.660 and peg.661 and peg.662 and peg.663 and peg.889)

375. L-Glutamine-ABC transport, EC 3.6.3.21, 7.4.2.1
   H2O [cytosol] + ATP [cytosol] + L-Glutamine [extracellular] => ADP [cytosol] + Phosphate [cytosol] + L-Glutamine [cytosol] + H+ [cytosol]
   Genes: peg.1879

376. Dipeptide transport via ABC system (ala-leu), EC 3.6.3.23, 3.A.1.5.-
   H2O [cytosol] + ATP [cytosol] + Ala-Leu [extracellular] => ADP [cytosol] + Phosphate [cytosol] + H+ [cytosol] + Ala-Leu [cytosol]
   Genes: (peg.179) or (peg.211) or (peg.655 and peg.656 and peg.657 and peg.658 and peg.659 and peg.660 and peg.661 and peg.662 and peg.663 and peg.889)

377. Deoxyribose transport via ABC system, EC 3.6.3.17
   H2O [cytosol] + ATP [cytosol] + Thyminose [extracellular] => ADP [cytosol] + Phosphate [cytosol] + H+ [cytosol] + Thyminose [cytosol]
   Genes: peg.249

378. magnesium transport in/out via permease (no H+), EC 1.A.35.-.-
   Mg [extracellular] => Mg [cytosol]
   Genes: (peg.2477) or (peg.2514) or (peg.907)

379. 2,3-Dihydroxy-3-methylbutanoate:NADP+ oxidoreductase (isomerizing), EC 1.1.1.86
   NADPH + H+ + ALCTT <=> NADP + 2,3-Dihydroxy-isovalerate  (cytosol)
   Genes: peg.2158

380. Gly-Cys ABC transporters, EC 3.A.1.5.-
   H2O [cytosol] + ATP [cytosol] + Gly-Cys [extracellular] => ADP [cytosol] + Phosphate [cytosol] + Gly-Cys [cytosol]
   Genes: (peg.179) or (peg.211) or (peg.655 and peg.656 and peg.657 and peg.658 and peg.659 and peg.660 and peg.661 and peg.662 and peg.663 and peg.889)

381. GTP:cytidine 5'-phosphotransferase, EC 2.7.1.48
   GTP + Cytidine <=> GDP + CMP  (cytosol)
   Genes: peg.1729

382. L-methionine R-oxide transport via ABC system
   H2O [cytosol] + ATP [cytosol] + L-methionine R-oxide [extracellular] => ADP [cytosol] + Phosphate [cytosol] + H+ [cytosol] + L-methionine R-oxide [cytosol]
   Genes: peg.2605

383. choline transport via proton symport
   H+ [extracellular] + Choline [extracellular] => H+ [cytosol] + Choline [cytosol]
   Genes: peg.2782

384. isopentadecanoyl-lipoteichoic acid synthesis (n=24), linked, glucose substituted, EC 2.4.1.52
   24 UDP-glucose + Isopentadecanoyllipoteichoic acid (n=24), linked, unsubstituted <=> 24 UDP + Isopentadecanoyllipoteichoic acid (n=24), linked, glucose substituted  (cytosol)
   Genes: (peg.533) or (peg.935 and peg.936)

385. iron (III) dicitrate transport via ABC system
   H2O [cytosol] + ATP [cytosol] + 2 Citrate [extracellular] + fe3 [extracellular] => ADP [cytosol] + Phosphate [cytosol] + H+ [cytosol] + 2 Citrate [cytosol] + fe3 [cytosol]
   Genes: peg.592

386. Fe(II):oxygen oxidoreductase, EC 1.16.3.1
   O2 + 4 H+ + 4 Fe2+ <=> 2 H2O + 4 fe3  (cytosol)
   Genes: peg.2250

387. isoheptadecanoyl-UDP-glucosyltransferase (monoglucosyl)
   UDP-glucose + 1,2-Diisoheptadecanoyl-sn-glycerol <=> UDP + Monoglucosyl-1,2 diisoheptadecanoylglycerol  (cytosol)
   Genes: peg.915

388. isoheptadecanoyl-UDP-glucosyltransferase (diglucosyl)
   UDP-glucose + Monoglucosyl-1,2 diisoheptadecanoylglycerol <=> UDP + Diglucosyl-1,2 diisoheptadecanoylglycerol  (cytosol)
   Genes: peg.915

389. isoheptadecanoyl-lipoteichoic acid synthesis (n=24), linked, unsubstituted, EC 2.7.8.12
   24 CDPglycerol + Diglucosyl-1,2 diisoheptadecanoylglycerol <=> 24 CMP + Isoheptadecanoyllipoteichoic acid (n=24), linked, unsubstituted  (cytosol)
   Genes: INITIAL GAP FILLING

390. isoheptadecanoyl-lipoteichoic acid synthesis (n=24), linked, N-acetylglucosamine substituted, EC 2.7.8.-
   24 UDP-N-acetylglucosamine + Isoheptadecanoyllipoteichoic acid (n=24), linked, unsubstituted <=> 24 UDP + Isoheptadecanoyllipoteichoic acid (n=24), linked, N-acetyl-D-glucosamine  (cytosol)
   Genes: peg.734

391. isoheptadecanoyl-lipoteichoic acid synthesis (n=24), unlinked, D-alanine substituted
   24 ATP + 24 D-Alanine + Isoheptadecanoyllipoteichoic acid (n=24), linked, unsubstituted => 24 PPi + 24 AMP + Isoheptadecanoyllipoteichoic acid (n=24), linked, D-alanine substituted  (cytosol)
   Genes: peg.839

392. isoheptadecanoyl-lipoteichoic acid synthesis (n=24), linked, glucose substituted, EC 2.4.1.52
   24 UDP-glucose + Isoheptadecanoyllipoteichoic acid (n=24), linked, unsubstituted <=> 24 UDP + Isoheptadecanoyllipoteichoic acid (n=24), linked, glucose substituted  (cytosol)
   Genes: (peg.533) or (peg.935 and peg.936)

393. Hypoxanthine ion-coupled transport
   H+ [extracellular] + HYXN [extracellular] <=> H+ [cytosol] + HYXN [cytosol]
   Genes: peg.2373

394. ATP:lipoate adenylyltransferase, EC 2.7.7.63
   ATP + H+ + Lipoate <=> PPi + Lipoyl-AMP  (cytosol)
   Genes: (peg.1579) or (peg.312) or (peg.556) or (peg.925)

395. rxn03906, EC 1.14.13.1
   NADH + O2 + 2 H+ + 1-Hydroxy-2-naphthoate => H2O + NAD + CO2 + 1,2-Naphthalenediol  (cytosol)
   Genes: peg.2432

396. 2',3'-Cyclic GMP 3'-nucleotidohydrolase, EC 3.1.4.16
   H2O + 2',3'-Cyclic GMP => Gp  (cytosol)
   Genes: (peg.121) or (peg.922)

397. NCAIR synthetase and NCAIR mutase
   ATP + H2CO3 + AIR => ADP + Phosphate + H+ + 5'-Phosphoribosyl-4-carboxy-5-aminoimidazole  (cytosol)
   Genes: peg.967 and peg.968

398. ATP synthase (four protons for one ATP), EC 3.6.3.14
   ADP [cytosol] + Phosphate [cytosol] + 4 H+ [extracellular] <=> H2O [cytosol] + ATP [cytosol] + 3 H+ [cytosol]
   Genes: peg.2211 and peg.2212 and peg.2213 and peg.2214 and peg.2215 and peg.2216 and peg.2217 and peg.2218 and peg.2219

399. arsenobetaine transport in via proton symport
   H+ [extracellular] + ARSENOBETAINE [extracellular] <=> H+ [cytosol] + ARSENOBETAINE [cytosol]
   Genes: (peg.1286) or (peg.2304)

400. ATP:Sedoheptulose 7-phosphate 1-phosphotransferase, EC 2.7.1.11
   ATP + Sedoheptulose7-phosphate <=> ADP + Sedoheptulose 1,7-bisphosphate  (cytosol)
   Genes: peg.1641

401. isopentadecanoyl-UDP-glucosyltransferase (monoglucosyl)
   UDP-glucose + 1,2-Diisopentadecanoyl-sn-glycerol <=> UDP + Monoglucosyl-1,2 diisopentadecanoylglycerol  (cytosol)
   Genes: peg.915

402. isopentadecanoyl-UDP-glucosyltransferase (diglucosyl)
   UDP-glucose + Monoglucosyl-1,2 diisopentadecanoylglycerol <=> UDP + Diglucosyl-1,2 diisopentadecanoylglycerol  (cytosol)
   Genes: peg.915

403. Vitamin ABC transport
   H2O [cytosol] + ATP [cytosol] + Vitamin B12 [extracellular] => ADP [cytosol] + Phosphate [cytosol] + H+ [cytosol] + Vitamin B12 [cytosol]
   Genes: peg.591

404. salicylate,NADH:oxygen oxidoreductase, EC 1.14.13.1
   NADH + O2 + 2 H+ + 4-Hydroxymethylsalicylate => H2O + NAD + CO2 + 4-Hydroxymethylcatechol  (cytosol)
   Genes: peg.2432

405. Imidazole acetaldehyde:NAD+ oxidoreductase, EC 1.2.1.3
   H2O + NAD + Imidazole acetaldehyde <=> NADH + 2 H+ + 4-Imidazoleacetate  (cytosol)
   Genes: (peg.2024) or (peg.2231)

406. SERt2, EC 2.A.42.-.-
   L-Serine [extracellular] + H+ [extracellular] <=> L-Serine [cytosol] + H+ [cytosol]
   Genes: (peg.1637) or (peg.2584)

407. Potassium ABC transporter, EC 3.6.3.10, 3.6.3.12, 7.2.2.d
   H2O [cytosol] + ATP [cytosol] + K+ [extracellular] => ADP [cytosol] + Phosphate [cytosol] + H+ [cytosol] + K+ [cytosol]
   Genes: peg.2181 and peg.2182 and peg.2183

408. isohexadecanoyl-UDP-glucosyltransferase (monoglucosyl)
   UDP-glucose + 1,2-Diisohexadecanoyl-sn-glycerol <=> UDP + Monoglucosyl-1,2 diisohexadecanoylglycerol  (cytosol)
   Genes: peg.915

409. isohexadecanoyl-UDP-glucosyltransferase (diglucosyl)
   UDP-glucose + Monoglucosyl-1,2 diisohexadecanoylglycerol <=> UDP + Diglucosyl-1,2 diisohexadecanoylglycerol  (cytosol)
   Genes: peg.915

410. Fe(III)dicitrate-ABC transport, EC 3.6.3.34, 7.2.2.r
   H2O [cytosol] + ATP [cytosol] + Fe(III)dicitrate [extracellular] => ADP [cytosol] + Phosphate [cytosol] + H+ [cytosol] + Fe(III)dicitrate [cytosol]
   Genes: peg.592

411. Orthophosphate-ABC transport, EC 3.6.3.27, 3.A.1.7.-, 7.3.2.1
   H2O [cytosol] + ATP [cytosol] + Phosphate [extracellular] <=> ADP [cytosol] + 2 Phosphate [cytosol] + H+ [cytosol]
   Genes: peg.1304 and peg.1306 and peg.1308

412. 3-Oxooctodecanoyl-ACP:malonyl-[acyl-carrier-protein] C-acyltransferase (decarboxylating), EC 2.3.1.0
   H+ + hexadecanoyl-acp + Malonyl-acyl-carrierprotein- => CO2 + ACP + 3-Oxooctodecanoyl-ACP  (cytosol)
   Genes: peg.886 and peg.887

413. 3-Hydroxyoctodecanoyl-ACP:NADP+ oxidoreductase, EC 1.1.1.0
   NADPH + H+ + 3-Oxooctodecanoyl-ACP <=> NADP + 3-Hydroxyoctodecanoyl-ACP  (cytosol)
   Genes: peg.1164

414. trans-Octodec-2-enoyl-ACP hydro-lyase, EC 4.2.1.0
   3-Hydroxyoctodecanoyl-ACP <=> H2O + trans-Octodec-2-enoyl-ACP  (cytosol)
   Genes: peg.2207

415. trans-Octodec-2-enoyl-ACP:NAD+ oxidoreductase (A-specific), EC 1.3.1.0
   NADH + H+ + trans-Octodec-2-enoyl-ACP => NAD + Octodecanoyl-ACP  (cytosol)
   Genes: peg.909

416. myristoyl-UDP-glucosyltransferase (monoglucosyl)
   UDP-glucose + 1,2-Diacyl-sn-glycerol ditetradecanoyl <=> UDP + Monoglucosyl-1,2 dimyristoylglycerol  (cytosol)
   Genes: peg.915

417. myristoyl-UDP-glucosyltransferase (diglucosyl)
   UDP-glucose + Monoglucosyl-1,2 dimyristoylglycerol <=> UDP + Diglucosyl-1,2 dimyristoylglycerol  (cytosol)
   Genes: peg.915

418. iron (II) transport via ABC system
   H2O [cytosol] + ATP [cytosol] + Fe2+ [extracellular] => ADP [cytosol] + Phosphate [cytosol] + H+ [cytosol] + Fe2+ [cytosol]
   Genes: (peg.2712) or (peg.2748)

419. (S)-3-Hydroxytetradecanoyl-CoA hydro-lyase, EC 4.2.1.17
   (S)-3-Hydroxytetradecanoyl-CoA <=> H2O + (2E)-Tetradecenoyl-CoA  (cytosol)
   Genes: peg.206

420. acyl-CoA dehydrogenase (tetradecanoyl-CoA), EC 1.3.99.3
   NADH + H+ + (2E)-Tetradecenoyl-CoA => NAD + Myristoyl-CoA  (cytosol)
   Genes: (peg.152) or (peg.2409 and peg.2410)

421. arsenite transporter via uniport
   Arsenite [cytosol] <=> Arsenite [extracellular]
   Genes: peg.1786

422. UDPglucose pyrophosphohydrolase, EC 3.6.1.8
   H2O + UDP-glucose => Glucose-1-phosphate + UMP  (cytosol)
   Genes: peg.827

423. betaine (glycine betaine) transport in/out via proton symport, EC 2.A.1.6.-
   H+ [extracellular] + BET [extracellular] <=> H+ [cytosol] + BET [cytosol]
   Genes: (peg.1286) or (peg.2304)

424. myristoyl-lipoteichoic acid synthesis (n=24), linked, glucose substituted, EC 2.4.1.52
   24 UDP-glucose + Myristoyllipoteichoic acid (n=24), linked, unsubstituted <=> 24 UDP + Myristoyllipoteichoic acid (n=24), linked, glucose substituted  (cytosol)
   Genes: (peg.533) or (peg.935 and peg.936)

425. Gly-Try ABC transporters, EC 3.A.1.5.-
   H2O [cytosol] + ATP [cytosol] + Gly-Tyr [extracellular] => ADP [cytosol] + Phosphate [cytosol] + Gly-Tyr [cytosol]
   Genes: (peg.179) or (peg.211) or (peg.655 and peg.656 and peg.657 and peg.658 and peg.659 and peg.660 and peg.661 and peg.662 and peg.663 and peg.889)

426. alpha-ketoglutarate/malate transporter
   2-Oxoglutarate [cytosol] + L-Malate [extracellular] <=> 2-Oxoglutarate [extracellular] + L-Malate [cytosol]
   Genes: peg.2870

427. FACOAL140(ISO), EC 6.2.1.3
   ATP + CoA + H+ + fa1 => PPi + AMP + fa1coa  (cytosol)
   Genes: (peg.208) or (peg.543)

428. Biotin ABC transporter
   H2O [cytosol] + ATP [cytosol] + BIOT [extracellular] => ADP [cytosol] + Phosphate [cytosol] + H+ [cytosol] + BIOT [cytosol]
   Genes: peg.2406

429. NADH dehydrogenase (ubiquinone-8 ), EC 1.6.5.3
   NADH + H+ + Ubiquinone-8 => NAD + Ubiquinol-8  (cytosol)
   Genes: (peg.414) or (peg.842) or (peg.845)

430. Dipeptide transport via ABC system (gly-glu)
   H2O [cytosol] + ATP [cytosol] + gly-glu-L [extracellular] => ADP [cytosol] + Phosphate [cytosol] + H+ [cytosol] + gly-glu-L [cytosol]
   Genes: (peg.179) or (peg.211) or (peg.655 and peg.656 and peg.657 and peg.658 and peg.659 and peg.660 and peg.661 and peg.662 and peg.663 and peg.889)

431. Spermidine-ABC transport, EC 3.6.3.31
   H2O [cytosol] + ATP [cytosol] + Spermidine [extracellular] => ADP [cytosol] + Phosphate [cytosol] + H+ [cytosol] + Spermidine [cytosol]
   Genes: peg.1004 and peg.1005 and peg.1006 and peg.1007

432. manganese transport in via proton symport, EC 2.A.55.-.-
   Mn2+ [extracellular] + H+ [extracellular] => Mn2+ [cytosol] + H+ [cytosol]
   Genes: peg.1010

433. formate transport in via proton symport
   Formate [extracellular] + H+ [extracellular] <=> Formate [cytosol] + H+ [cytosol]
   Genes: (peg.2541) or (peg.283)

434. Formate:NAD+ oxidoreductase, EC 1.2.1.2
   NAD + Formate => NADH + CO2  (cytosol)
   Genes: (peg.154) or (peg.2404) or (peg.2436)

435. rxn07468, EC 1.14.99.-
   Dehydrosqualene => 6 H+ + 4,4'-Diaponeurosporene  (cytosol)
   Genes: peg.2724

436. Urea-1-carboxylate amidohydrolase, EC 3.5.1.54
   H2O + 3 H+ + Allophanate => 2 CO2 + 2 NH3  (cytosol)
   Genes: peg.1726 and peg.1727

437. Manganese-ABC transport, EC 3.6.3.35, 3.A.1.15.-, 7.2.2.c
   H2O [cytosol] + ATP [cytosol] + Mn2+ [extracellular] => ADP [cytosol] + Phosphate [cytosol] + Mn2+ [cytosol] + H+ [cytosol]
   Genes: peg.610 and peg.611 and peg.612

438. molybdate transport via ABC system, EC 3.6.3.29, 3.A.1.8.-
   H2O [cytosol] + ATP [cytosol] + Molybdate [extracellular] => ADP [cytosol] + Phosphate [cytosol] + H+ [cytosol] + Molybdate [cytosol]
   Genes: peg.2401 and peg.2402 and peg.2403

439. (S)-3-Hydroxyhexadecanoyl-CoA:NAD+ oxidoreductase, EC 1.1.1.35
   NAD + (S)-3-Hydroxyhexadecanoyl-CoA <=> NADH + H+ + 3-Oxopalmitoyl-CoA  (cytosol)
   Genes: (peg.206) or (peg.2478)

440. EX_pro_L_e
   L-Proline [extracellular] <=> L-Proline [cytosol]
   Genes: peg.542

441. L-proline transport in via proton symport
   H+ [extracellular] + L-Proline [extracellular] <=> H+ [cytosol] + L-Proline [cytosol]
   Genes: peg.542

442. Na+:proline symport
   L-Proline [extracellular] + Na+ [extracellular] <=> L-Proline [cytosol] + Na+ [cytosol]
   Genes: peg.2003

443. D-serine transport in/out via proton symport, EC 2.A.3.1.-
   H+ [extracellular] + D-Serine [extracellular] <=> H+ [cytosol] + D-Serine [cytosol]
   Genes: (peg.1637) or (peg.2584)

444. Zinc-ABC transport, EC 3.A.1.15.-, 7.2.2.s
   H2O [cytosol] + ATP [cytosol] + Zn2+ [extracellular] => ADP [cytosol] + Phosphate [cytosol] + Zn2+ [cytosol] + H+ [cytosol]
   Genes: peg.1603 and peg.1604

445. ATP:nicotinamide-nucleotide adenylyltransferase, EC 2.7.7.1
   ATP + Nicotinamide ribonucleotide <=> NAD + PPi  (cytosol)
   Genes: peg.1712

446. L-lysine reversible transport via proton symport
   L-Lysine [extracellular] + H+ [extracellular] => L-Lysine [cytosol] + H+ [cytosol]
   Genes: peg.1570

447. potassium transport out via proton antiport, EC 2.A.37.-.-
   H+ [extracellular] + K+ [cytosol] <=> H+ [cytosol] + K+ [extracellular]
   Genes: peg.991

448. (S)-Hydroxyoctanoyl-CoA:NAD+ oxidoreductase, EC 1.1.1.35
   NAD + (S)-Hydroxyoctanoyl-CoA <=> NADH + H+ + 3-Oxooctanoyl-CoA  (cytosol)
   Genes: (peg.206) or (peg.2478)

449. 4-Nitrophenyl phosphate phosphohydrolase, EC 3.1.3.1
   H2O + 4-Nitrophenyl phosphate => Phosphate + H+ + PNP  (cytosol)
   Genes: peg.2802

450. FACOAL150(anteiso), EC 6.2.1.3
   ATP + CoA + H+ + fa4 => PPi + AMP + fa4coa  (cytosol)
   Genes: (peg.208) or (peg.543)

451. (S)-3-hydroxyacyl-CoA:NAD+ oxidoreductase, EC 1.1.1.35
   NAD + (3S)-3-Hydroxyadipyl-CoA <=> NADH + H+ + 3-Oxoadipyl-CoA  (cytosol)
   Genes: (peg.206) or (peg.2478)

452. 4-Aminobutyraldehyde:NAD+ oxidoreductase, EC 1.2.1.3
   H2O + NADP + 4-Aminobutanal <=> NADPH + 2 H+ + GABA  (cytosol)
   Genes: (peg.2024) or (peg.2231)

453. 4-aminobutanal:NAD+ 1-oxidoreductase, EC 1.2.1.3
   H2O + NAD + 4-Aminobutanal <=> NADH + 2 H+ + GABA  (cytosol)
   Genes: (peg.2024) or (peg.2231)

454. (S)-3-Hydroxydodecanoyl-CoA:NAD+ oxidoreductase, EC 1.1.1.35
   NAD + (S)-3-Hydroxydodecanoyl-CoA <=> NADH + H+ + 3-Oxododecanoyl-CoA  (cytosol)
   Genes: (peg.206) or (peg.2478)

455. Dipeptide transport via ABC system (cgly), EC 3.6.3.23, 3.A.1.5.-
   H2O [cytosol] + ATP [cytosol] + Cys-Gly [extracellular] => ADP [cytosol] + Phosphate [cytosol] + H+ [cytosol] + Cys-Gly [cytosol]
   Genes: (peg.179) or (peg.211) or (peg.655 and peg.656 and peg.657 and peg.658 and peg.659 and peg.660 and peg.661 and peg.662 and peg.663 and peg.889)

456. palmitoyl-UDP-glucosyltransferase (monoglucosyl)
   UDP-glucose + 1,2-Diacyl-sn-glycerol dihexadecanoyl <=> UDP + Monoglucosyl-1,2 dipalmitoylglycerol  (cytosol)
   Genes: peg.915

457. palmitoyl-UDP-glucosyltransferase (diglucosyl)
   UDP-glucose + Monoglucosyl-1,2 dipalmitoylglycerol <=> UDP + Diglucosyl-1,2 dipalmitoylglycerol  (cytosol)
   Genes: peg.915

458. Arsenate transporter
   Arsenate [cytosol] => Arsenate [extracellular]
   Genes: peg.1786

459. palmitoyl-lipoteichoic acid synthesis (n=24), linked, N-acetylglucosamine substituted, EC 2.7.8.-
   24 UDP-N-acetylglucosamine + Palmitoyllipoteichoic acid (n=24), linked, unsubstituted <=> 24 UDP + Palmitoyllipoteichoic acid (n=24), linked, N-acetyl-D-glucosamine  (cytosol)
   Genes: peg.734

460. myristoyl-lipoteichoic acid synthesis (n=24), linked, N-acetylglucosamine substituted, EC 2.7.8.-
   24 UDP-N-acetylglucosamine + Myristoyllipoteichoic acid (n=24), linked, unsubstituted <=> 24 UDP + Myristoyllipoteichoic acid (n=24), linked, N-acetyl-D-glucosamine  (cytosol)
   Genes: peg.734

461. FACOAL150(ISO), EC 6.2.1.3
   ATP + CoA + H+ + fa3 => PPi + AMP + fa3coa  (cytosol)
   Genes: (peg.208) or (peg.543)

462. Choline ABC transport
   H2O [cytosol] + ATP [cytosol] + Choline sulfate [extracellular] => ADP [cytosol] + Phosphate [cytosol] + H+ [cytosol] + Choline sulfate [cytosol]
   Genes: peg.2594 and peg.2595 and peg.2596 and peg.2597

463. 4-oxalocrotonate tautomerase, EC 5.3.2.-
   2-Hydroxymuconate <=> 4-Oxalocrotonate  (cytosol)
   Genes: peg.1300

464. Potassium uptake, EC 1.A.1.-.-
   K+ [extracellular] <=> K+ [cytosol]
   Genes: peg.347

465. Dipeptide transport via ABC system (ala-glu), EC 3.A.1.5.-
   H2O [cytosol] + ATP [cytosol] + ala-L-glu-L [extracellular] => ADP [cytosol] + Phosphate [cytosol] + H+ [cytosol] + ala-L-glu-L [cytosol]
   Genes: (peg.179) or (peg.211) or (peg.655 and peg.656 and peg.657 and peg.658 and peg.659 and peg.660 and peg.661 and peg.662 and peg.663 and peg.889)

466. Dipeptide transport via ABC system (gly-gln), EC 3.6.3.23, 3.A.1.5.-
   H2O [cytosol] + ATP [cytosol] + Gly-Gln [extracellular] => ADP [cytosol] + Phosphate [cytosol] + H+ [cytosol] + Gly-Gln [cytosol]
   Genes: (peg.179) or (peg.211) or (peg.655 and peg.656 and peg.657 and peg.658 and peg.659 and peg.660 and peg.661 and peg.662 and peg.663 and peg.889)

467. L-Methionine ABC transport, EC 3.6.3.22
   H2O [cytosol] + ATP [cytosol] + L-Methionine [extracellular] => ADP [cytosol] + Phosphate [cytosol] + L-Methionine [cytosol] + H+ [cytosol]
   Genes: peg.2605

468. Branched chain amino acid:H+ symporter (Isoleucine)
   H+ [extracellular] + L-Isoleucine [extracellular] <=> H+ [cytosol] + L-Isoleucine [cytosol]
   Genes: (peg.1330) or (peg.163) or (peg.284)

469. isotetradecanoyl-UDP-glucosyltransferase (monoglucosyl)
   UDP-glucose + 1,2-Diisotetradecanoyl-sn-glycerol <=> UDP + Monoglucosyl-1,2 diisotetradecanoylglycerol  (cytosol)
   Genes: peg.915

470. isotetradecanoyl-UDP-glucosyltransferase (diglucosyl)
   UDP-glucose + Monoglucosyl-1,2 diisotetradecanoylglycerol <=> UDP + Diglucosyl-1,2 diisotetradecanoylglycerol  (cytosol)
   Genes: peg.915

471. isotetradecanoyl-lipoteichoic acid synthesis (n=24), linked, N-acetylglucosamine substituted, EC 2.7.8.-
   24 UDP-N-acetylglucosamine + Isotetradecanoyllipoteichoic acid (n=24), linked, unsubstituted <=> 24 UDP + Isotetradecanoyllipoteichoic acid (n=24), linked, N-acetyl-D-glucosamine  (cytosol)
   Genes: peg.734

472. Dipeptide transport via ABC system (gly-asn), EC 3.A.1.5.-
   H2O [cytosol] + ATP [cytosol] + gly-asn-L [extracellular] => ADP [cytosol] + Phosphate [cytosol] + H+ [cytosol] + gly-asn-L [cytosol]
   Genes: (peg.179) or (peg.211) or (peg.655 and peg.656 and peg.657 and peg.658 and peg.659 and peg.660 and peg.661 and peg.662 and peg.663 and peg.889)

473. (S)-Hydroxydecanoyl-CoA:NAD+ oxidoreductase, EC 1.1.1.35
   NAD + (S)-Hydroxydecanoyl-CoA <=> NADH + H+ + 3-Oxodecanoyl-CoA  (cytosol)
   Genes: (peg.206) or (peg.2478)

474. FACOAL170(anteiso), EC 6.2.1.3
   ATP + CoA + H+ + fa12 => PPi + AMP + fa12coa  (cytosol)
   Genes: (peg.208) or (peg.543)

475. Maltotriose transport via ABC system, EC 3.6.3.18
   H2O [cytosol] + ATP [cytosol] + Amylotriose [extracellular] => ADP [cytosol] + Phosphate [cytosol] + H+ [cytosol] + Amylotriose [cytosol]
   Genes: peg.186 and peg.187 and peg.188 and peg.189

476. GTP 7,8-8,9-dihydrolase, EC 3.5.4.16
   H2O + GTP => Formate + H+ + 7,8-Dihydroneopterin 3'-triphosphate  (cytosol)
   Genes: peg.534

477. 2-Amino-4-hydroxy-6-(erythro-1,2,3-trihydroxypropyl), EC 3.1.3.1
   3 H2O + 7,8-Dihydroneopterin 3'-triphosphate => 3 Phosphate + 3 H+ + Dihydroneopterin  (cytosol)
   Genes: peg.2802

478. Phosphoenolpyruvate:UDP-N-acetyl-D-glucosamine, EC 2.5.1.7
   UDP-N-acetylglucosamine + Phosphoenolpyruvate <=> Phosphate + H+ + UDP-N-acetylglucosamine enolpyruvate  (cytosol)
   Genes: (peg.2208) or (peg.2233)